# Tyrosine Biosynthesis (PW327513)

Organism: Fusobacterium ulcerans ATCC 49185
Category: Metabolic
Propagated by homology from PW000806

## Description
Tyrosine is one of the amino acid used in protein synthesis. The tyrosine biosynthesis pathways is connected with the chorismate biosynthesis pathway. Chorismate biosynthesis produce the chorismate, which can further be converted to prephenate by T-protein. Combined with cofactor, NAD, prephenate has been further converted to 4-Hydroxyphenylpyruvic acid by T-protein with generated NADH and carbon dioxide. Tyrosine aminotransferase catalyzes 4-Hydroxyphenylpyruvic acid to tyrosine, and also converts glutamic acid to oxoglutaric acid. Tyrosine will be further catalyzed into various molecules such as 2-iminoacetate, p-Cresol, 5'Deoxyadenosine and L-Methionine; or it will be exported from cell via the lysine exporter.